One subsystem of AGORA2 Lactobacillus brevis DSM 20054, a genome-scale metabolic model of Lactobacillus brevis DSM 20054, version 2.01: 18 reactions and 6 genes.
Reactions are grouped by the subsystem they have in other AGORA2 strains.

1. Carbamoyl-Phosphate Synthase (Glutamine-Hydrolysing), EC 6.3.5.5
   2 ATP + L-glutamine + H2O + Bicarbonate → 2 ADP + Carbamoyl phosphate + L-glutamate + 2 H+ + phosphate  (cytoplasm)
   Genes: FC61_RS02155 and FC61_RS02150

2. CTP Synthase (Glutamine), EC 6.3.4.2
   ATP + L-glutamine + H2O + UTP → ADP + CTP + L-glutamate + 2 H+ + phosphate  (cytoplasm)
   Genes: FC61_RS11760

3. Orotidine-5-phosphate pyrophosphate phosphoribosyltransferase, EC 2.4.2.10
   Orotate + 5-Phospho-alpha-D-ribose 1-diphosphate → Orotidine 5-phosphate + Diphosphate  (cytoplasm)
   Genes: FC61_RS06800

4. Orotidine-5-Phosphate Decarboxylase, EC 4.1.1.23
   H+ + Orotidine 5-phosphate → CO2 + UMP  (cytoplasm)
   Genes: FC61_RS06795

5. Uridine Kinase (ATP:Uridine), EC 2.7.1.213, 2.7.1.48
   ATP + Uridine → ADP + H+ + UMP  (cytoplasm)
   Genes: FC61_RS03085

6. cytidine kinase (dCTP:Cytidine), EC 2.7.1.48
   Cytidine + dCTP → CMP + dCDP + H+  (cytoplasm)
   Genes: FC61_RS03085

7. cytidine kinase (dUTP:Cytidine), EC 2.7.1.48
   Cytidine + dUTP → CMP + dUDP + H+  (cytoplasm)
   Genes: FC61_RS03085

8. cytidine kinase (dATP:Cytidine), EC 2.7.1.48
   Cytidine + dATP → CMP + dADP + H+  (cytoplasm)
   Genes: FC61_RS03085

9. cytidine kinase (dGTP:Cytidine), EC 2.7.1.48
   Cytidine + dGTP → CMP + dGDP + H+  (cytoplasm)
   Genes: FC61_RS03085

10. cytidine kinase (dTTP:Cytidine), EC 2.7.1.48
   Cytidine + dTTP → CMP + dTDP + H+  (cytoplasm)
   Genes: FC61_RS03085

11. uridine kinase (GTP:Uridine), EC 2.7.1.48
   GTP + Uridine → GDP + H+ + UMP  (cytoplasm)
   Genes: FC61_RS03085

12. uridine kinase (ITP:Uridine), EC 2.7.1.48
   ITP(3-) + Uridine → H+ + IDP(3-) + UMP  (cytoplasm)
   Genes: FC61_RS03085

13. uridine kinase (UTP:Uridine), EC 2.7.1.48
   Uridine + UTP → H+ + UDP + UMP  (cytoplasm)
   Genes: FC61_RS03085

14. uridine kinase (dCTP:Uridine), EC 2.7.1.48
   dCTP + Uridine → dCDP + H+ + UMP  (cytoplasm)
   Genes: FC61_RS03085

15. uridine kinase (dUTP:Uridine), EC 2.7.1.48
   dUTP + Uridine → dUDP + H+ + UMP  (cytoplasm)
   Genes: FC61_RS03085

16. uridine kinase (dATP:Uridine), EC 2.7.1.48
   dATP + Uridine → dADP + H+ + UMP  (cytoplasm)
   Genes: FC61_RS03085

17. uridine kinase (dGTP:Uridine), EC 2.7.1.48
   dGTP + Uridine → dGDP + H+ + UMP  (cytoplasm)
   Genes: FC61_RS03085

18. uridine kinase (dTTP:Uridine), EC 2.7.1.48
   dTTP + Uridine → dTDP + H+ + UMP  (cytoplasm)
   Genes: FC61_RS03085

Subsystem: Pyrimidine synthesis